Cofactor and Prosthetic Group Biosynthesis in an organism or community that the file does not name
Subsystem of bin7.mdl (vicru93/Community-scale-metabolic-modelling-in-AD), a genome-scale metabolic model of an organism or community that the file does not name. It holds 7 reactions and 10 genes.
The model file names no subsystems; reactions are grouped by the subsystem or pathway that their identifiers have in BiGG, VMH, KEGG or MetaCyc, so a group may be only a fragment of its pathway.

1. 1-Deoxy-D-xylulose kinase (rxn08380_c0), EC 2.7.1.-
   ATP + 1-Deoxy-D-xylulose → ADP + H+ + 1-deoxy-D-xylulose5-phosphate  (cytosol)
   Genes: bin7.fa_assembly.RAST.CDS.1683_mRNA and bin7.fa_assembly.RAST.CDS.923 and bin7.fa_assembly.RAST.CDS.1263_mRNA and bin7.fa_assembly.RAST.CDS.144 and bin7.fa_assembly.RAST.CDS.1551_mRNA and bin7.fa_assembly.RAST.CDS.1683 and bin7.fa_assembly.RAST.CDS.923_mRNA and bin7.fa_assembly.RAST.CDS.1263 and bin7.fa_assembly.RAST.CDS.144_mRNA and bin7.fa_assembly.RAST.CDS.1551

2. 2-octaprenyl-6-methoxyphenol hydroxylase (anaerobic) (rxn09043_c0)
   2-Octaprenyl-6-methoxyphenol + 3 H2O + 2 ATP + NAD → 2-Octaprenyl-6-methoxy-1,4-benzoquinol + NADH + 2 ADP + 2 Phosphate + 3 H+  (cytosol)

3. 2C-methyl-D-erythritol 2,4 cyclodiphosphate dehydratase (rxn05293_c0)
   NADH + H+ + 2-C-methyl-D-erythritol2-4-cyclodiphosphate → H2O + NAD + 1-Hydroxy-2-methyl-2-butenyl 4-diphosphate  (cytosol)

4. protoporphyrinogen oxidase (anaerobic) (rxn09180_c0), EC 1.3.3.4
   ProtoporphyrinogenIX + 3 Fumarate → Protoporphyrin + 3 Succinate  (cytosol)

5. S-adenosylmethione:2-demethylmenaquinone methyltransferase (rxn10094_c0)
   S-Adenosyl-L-methionine + 2-Demethylmenaquinone 8 → S-Adenosyl-homocysteine + H+ + Menaquinone 8  (cytosol)

6. 2-Octaprenyl-3-methyl-6-methoxy-1,4-benzoquinol hydroxylase (anaerobic) (rxn09041_c0)
   2-Octaprenyl3-methyl-6-methoxy- 1,4-benzoquinol + 3 H2O + 2 ATP + NAD → NADH + 2 ADP + 2 Phosphate + 3 H+ + 2-Octaprenyl-3-methyl-5-hydroxy-6-methoxy-1,4-benzoquinol  (cytosol)

7. 2-Octaprenylphenol hydroxylase (anaerobic) (rxn09045_c0)
   2-Octaprenylphenol + 3 H2O + 2 ATP + NAD → 2-Octaprenyl-6-hydroxyphenol + NADH + 2 ADP + 2 Phosphate + 3 H+  (cytosol)

Genes: bin7.fa_assembly.RAST.CDS.1683_mRNA, bin7.fa_assembly.RAST.CDS.923, bin7.fa_assembly.RAST.CDS.1263_mRNA, bin7.fa_assembly.RAST.CDS.144, bin7.fa_assembly.RAST.CDS.1551_mRNA, bin7.fa_assembly.RAST.CDS.1683, bin7.fa_assembly.RAST.CDS.923_mRNA, bin7.fa_assembly.RAST.CDS.1263, bin7.fa_assembly.RAST.CDS.144_mRNA, bin7.fa_assembly.RAST.CDS.1551